Pathway: Phosphotransferase system (PTS) - Prosthecochloris sp. SCSIO W1103
KEGG pathway proi02060
Organism: Prosthecochloris sp. SCSIO W1103 (Prokaryotes > Bacteria > Chlorobiota > Prosthecochloris)
Genes are placed on KEGG's reference pathway by orthology. The organism may not use every step.
Only part of this genome's gene assignments is listed here.
Class: Environmental Information Processing > Membrane transport

Genes
  OO005_11185: PTS sugar transporter subunit IIA [K02768; EC 2.7.1.202]
  ptsP (OO005_11295): phosphoenolpyruvate-protein phosphotransferase (PTS system enzyme I) [K08483; EC 2.7.3.9]
